One subsystem of AGORA2 Enterococcus faecium EnGen0321, a genome-scale metabolic model of Enterococcus faecium EnGen0321, version 2.01: 3 reactions and 5 genes.

1. Biotin-amide amidohydrolase
   Biotin amide + H2O <-> Biotin + Ammonium  (cytosol)
   Genes: UKM_RS13810

2. biotin-carboxyl-carrier-protein:carbon-dioxide ligase (ADP-forming)
   Holocarboxylase (biotin covalent bound to Lys residue of apoC) + ATP + Bicarbonate -> ADP + Carboxybiotin-carboxyl-carrier protein + H+ + phosphate  (cytosol)
   Genes: (UKM_RS12790 and UKM_RS12010 and unknown gene and UKM_RS12800) or WP_002348906.1

3. Biotinidase (Biotin), EC 3.5.1.12
   Biocytin + H2O -> Biotin + L-lysine  (cytosol)
   Genes: UKM_RS13810

Subsystem: Biotin metabolism